Lactobacillus rhamnosus strain 988_LRHA (Tjmoutinho/Lactobacillus): Glyoxylate and dicarboxylate metabolism
Organism: Lacticaseibacillus rhamnosus
8 reactions and 10 genes.
The model file names no subsystems; reactions are grouped by the subsystem or pathway that their identifiers have in BiGG, VMH, KEGG or MetaCyc, so a group may be only a fragment of its pathway.

1. (R)-Glycerate:NAD+ oxidoreductase, EC 1.1.1.60
   NAD + Glycerate <-> NADH + H+ + Tartronate semialdehyde  (cytosol)
   Genes: 47715__SBML_DOTtSBML_DOT__peg_._476 or 47715__SBML_DOTtSBML_DOT__peg_._476

2. (R)-Glycerate:NADP+ oxidoreductase, EC 1.1.1.60
   NADP + Glycerate <-> NADPH + H+ + Tartronate semialdehyde  (cytosol)
   Genes: 47715__SBML_DOTtSBML_DOT__peg_._476 or 47715__SBML_DOTtSBML_DOT__peg_._476

3. glycine synthase, EC 1.4.4.2, 1.8.1.4, 2.1.2.10
   NAD + Glycine + Tetrahydrofolate <-> NADH + CO2 + NH3 + 5-10-Methylenetetrahydrofolate  (cytosol)
   Genes: 47715__SBML_DOTtSBML_DOT__peg_._2461

4. 4-hydroxy-2-oxoglutarate glyoxylate-lyase (pyruvate-forming), EC 4.1.3.16, 4.1.3.42
   4-Hydroxy-2-oxoglutarate <-> Pyruvate + Glyoxalate  (cytosol)
   Genes: ((47715__SBML_DOTtSBML_DOT__peg_._1906 or 47715__SBML_DOTtSBML_DOT__peg_._1914 or 47715__SBML_DOTtSBML_DOT__peg_._2959 or 47715__SBML_DOTtSBML_DOT__peg_._2960) and (47715__SBML_DOTtSBML_DOT__peg_._1906 or 47715__SBML_DOTtSBML_DOT__peg_._2960)) or (47715__SBML_DOTtSBML_DOT__peg_._1906 or 47715__SBML_DOTtSBML_DOT__peg_._2960)

5. Glycolate:NADP+ oxidoreductase, EC 1.1.1.26, 1.1.1.79
   NADP + Glycolate <-> NADPH + Glyoxalate + H+  (cytosol)
   Genes: 47715__SBML_DOTtSBML_DOT__peg_._2592 and 47715__SBML_DOTtSBML_DOT__peg_._2592

6. Glycolate:NAD+ oxidoreductase, EC 1.1.1.26, 1.1.1.29, 1.1.99.14
   NAD + Glycolate <-> NADH + Glyoxalate + H+  (cytosol)
   Genes: (47715__SBML_DOTtSBML_DOT__peg_._2592 and 47715__SBML_DOTtSBML_DOT__peg_._2592) or 47715__SBML_DOTtSBML_DOT__peg_._2592

7. 2-Phosphoglycolate phosphohydrolase, EC 3.1.3.18
   H2O + 2-Phosphoglycolate -> Phosphate + Glycolate  (cytosol)
   Genes: 47715__SBML_DOTtSBML_DOT__peg_._2057

8. hydroxypyruvate carboxy-lyase (glycolaldehyde-forming), EC 4.1.1.40
   H+ + Hydroxypyruvate <-> CO2 + Glycolaldehyde  (cytosol)
   Genes: 47715__SBML_DOTtSBML_DOT__peg_._1233 or 47715__SBML_DOTtSBML_DOT__peg_._1234

Genes: 47715__SBML_DOTtSBML_DOT__peg_._476, 47715__SBML_DOTtSBML_DOT__peg_._2592, 47715__SBML_DOTtSBML_DOT__peg_._2461, 47715__SBML_DOTtSBML_DOT__peg_._1906, 47715__SBML_DOTtSBML_DOT__peg_._1914, 47715__SBML_DOTtSBML_DOT__peg_._2959, 47715__SBML_DOTtSBML_DOT__peg_._2960, 47715__SBML_DOTtSBML_DOT__peg_._2057, 47715__SBML_DOTtSBML_DOT__peg_._1233, 47715__SBML_DOTtSBML_DOT__peg_._1234